Oxidative Phosphorylation in an organism or community that the file does not name
Subsystem of YK0001 (franciscozorrilla/melanie_screen_GEMs), a genome-scale metabolic model of an organism or community that the file does not name. It holds 18 reactions and 17 genes.
The model file names no subsystems; reactions are grouped by the subsystem or pathway that their identifiers have in BiGG, VMH, KEGG or MetaCyc, so a group may be only a fragment of its pathway.

- ADP [cytosol] + Phosphate [cytosol] + 4 H+ [periplasm] -> ATP [cytosol] + 3 H+ [cytosol] + H2O [cytosol]. ATP synthase (four protons for one ATP) (periplasm) (EC 3.6.3.14), encoded by NZ_CP059048_1_1789.
- ATP [cytosol] + H2O [cytosol] + Calcium [extracellular space] -> ADP [cytosol] + Calcium [cytosol] + H+ [cytosol] + Phosphate [cytosol]. Calcium transport via ABC system (EC 3.6.3.8), encoded by NZ_CP059048_1_1355 or NZ_CP059048_1_453.
- Glycerol 3-phosphate + Ubiquinone-8 -> Dihydroxyacetone phosphate + Ubiquinol-8 in the cytosol. Glycerol-3-phosphate dehydrogenase (ubiquinone-8), encoded by NZ_CP059048_1_1226.
- 2-Demethylmenaquinone 8 + Glycerol 3-phosphate -> 2-Demethylmenaquinol 8 + Dihydroxyacetone phosphate in the cytosol. Glycerol-3-phosphate dehydrogenase (demethylmenaquinone-8) (EC 1.1.99.5), encoded by NZ_CP059048_1_1226.
- L-Lactate + Ubiquinone-8 -> Pyruvate + Ubiquinol-8 in the cytosol. L-Lactate dehydrogenase (ubiquinone) (EC 1.1.2.3), encoded by NZ_CP059048_1_1754 and NZ_CP059048_1_1755 and NZ_CP059048_1_1756.
- H2O + Pyruvate + Ubiquinone-8 -> Acetate + CO2 + Ubiquinol-8 in the cytosol. Pyruvate oxidase, encoded by NZ_CP059048_1_2094.
- H+ + Nicotinamide adenine dinucleotide - reduced + Ubiquinone-8 -> Nicotinamide adenine dinucleotide + Ubiquinol-8 in the cytosol. NADH dehydrogenase (ubiquinone-8 ), encoded by NZ_CP059048_1_742.
- 2-Demethylmenaquinone 8 [cytosol] + 3.8 H+ [cytosol] + Nicotinamide adenine dinucleotide - reduced [cytosol] -> 2-Demethylmenaquinol 8 [cytosol] + Nicotinamide adenine dinucleotide [cytosol] + 2.8 H+ [extracellular space]. NADH dehydrogenase (demethylmenaquinone-8 & 2.8 protons) (EC 1.6.5.3), encoded by NZ_CP059048_1_742.
- 2-Demethylmenaquinone 8 + H+ + Nicotinamide adenine dinucleotide - reduced -> 2-Demethylmenaquinol 8 + Nicotinamide adenine dinucleotide in the cytosol. NADH dehydrogenase (demethylmenaquinone-8 & 0 protons), encoded by NZ_CP059048_1_742.
- H+ + Nicotinamide adenine dinucleotide phosphate - reduced + Ubiquinone-8 -> Nicotinamide adenine dinucleotide phosphate + Ubiquinol-8 in the cytosol. NADPH Quinone Reductase (Ubiquinone-8), encoded by NZ_CP059048_1_193.
- 5 H+ + 3 Nicotinamide adenine dinucleotide - reduced + Nitrite -> 2 H2O + 3 Nicotinamide adenine dinucleotide + Ammonium in the cytosol. Nitrite Reductase (NADH) (EC 1.7.1.4), encoded by NZ_CP059048_1_2168.
- Ubiquinol-8 [cytosol] + Tetrathionate [periplasm] -> Ubiquinone-8 [cytosol] + 2 H+ [periplasm] + 2 Thiosulfate [periplasm]. Tetrathionate Dehydrogenase ubiquinone 8  periplasm, no gene assigned.
- H+ + Nicotinamide adenine dinucleotide phosphate - reduced + Oxidized thioredoxin -> Nicotinamide adenine dinucleotide phosphate + Reduced thioredoxin in the cytosol. Thioredoxin reductase (NADPH) (EC 1.8.1.9), encoded by NZ_CP059048_1_1663 or NZ_CP059048_1_1666 or NZ_CP059048_1_296 or NZ_CP059048_1_343 or NZ_CP059048_1_892.
- 2 H+ [cytosol] + Menaquinol 8 [cytosol] + 0.5 O2 [cytosol] -> H2O [cytosol] + Menaquinone 8 [cytosol] + 2 H+ [periplasm]. Cytochrome oxidase bd (menaquinol-8: 2 protons) (periplasm), encoded by NZ_CP059048_1_630.
- Glycerol 3-phosphate + Menaquinone 8 -> Dihydroxyacetone phosphate + Menaquinol 8 in the cytosol. Glycerol-3-phosphate dehydrogenase (menaquinone-8), encoded by NZ_CP059048_1_1226.
- L-Lactate + Menaquinone 8 -> Menaquinol 8 + Pyruvate in the cytosol. L-Lactate dehydrogenase (menaquinone) (EC 1.1.2.3), encoded by NZ_CP059048_1_1754 and NZ_CP059048_1_1755 and NZ_CP059048_1_1756.
- H+ + Menaquinone 8 + Nicotinamide adenine dinucleotide - reduced -> Menaquinol 8 + Nicotinamide adenine dinucleotide in the cytosol. NADH dehydrogenase (menaquinone-8 & 0 protons), encoded by NZ_CP059048_1_742.
- 3 H+ [cytosol] + Menaquinone 8 [cytosol] + Nicotinamide adenine dinucleotide - reduced [cytosol] -> Menaquinol 8 [cytosol] + Nicotinamide adenine dinucleotide [cytosol] + 2 H+ [extracellular space]. NADH dehydrogenase (menaquinone-8 & 2 protons) (EC 1.6.5.3), encoded by NZ_CP059048_1_742.